Path2Models BMID000000141010: Riboflavin metabolism
Organism: Chlamydophila pneumoniae J138
10 reactions and 9 genes.
The model assigns no subsystems; reactions are grouped by the KEGG pathway of their KEGG reaction, so a group may be only a fragment of its pathway. Arrows are two-way because the pipeline did not curate directions.

1. ATP:FMN adenylyltransferase, EC 2.7.7.2
   H(+) + ATP + flavin mononucleotide ⇌ diphosphate(3-) + FAD  (intracellular)
   Genes: CPj0320

2. GTP 7,8-8,9-dihydrolase (diphosphate-forming), EC 3.5.4.25
   3 H2O + GTP ⇌ 2 H(+) + diphosphate(3-) + formate + 2,5-diamino-4-hydroxy-6-(5-phosphonatoribosylamino)pyrimidine(3-)  (intracellular)
   Genes: CPj0872 or MetaCyc_GH8N_900_MONOMER

3. 2,5-Diamino-6-hydroxy-4-(5-phosphoribosylamino)-pyrimidine 2-aminohydrolase, EC 3.5.4.26
   H(+) + H2O + 2,5-diamino-4-hydroxy-6-(5-phosphonatoribosylamino)pyrimidine(3-) ⇌ NH4(+) + 5-amino-6-(5-phospho-D-ribosylamino)uracil  (intracellular)
   Genes: CPj0871

4. 5-amino-6-(5-phosphoribitylamino)uracil:NADP+ 1'-oxidoreductase, EC 1.1.1.193
   H(+) + 5-amino-6-(5-phospho-D-ribosylamino)uracil + NADPH ⇌ 5-amino-6-(5-phospho-D-ribitylamino)uracil + NADP(+)  (intracellular)
   Genes: CPj0871

5. R07280, EC 3.1.3.-
   5-amino-6-(D-ribitylamino)uracil + phosphate ⇌ 5-amino-6-(5-phospho-D-ribitylamino)uracil + H2O  (intracellular)

6. D-ribulose 5-phosphate formate-lyase (L-3,4-dihydroxybutan-2-one 4-phosphate-forming), EC 4.1.99.12
   H(+) + 1-deoxy-L-glycero-tetrulose 4-phosphate + formate ⇌ D-ribulose 5-phosphate(2-)  (intracellular)
   Genes: CPj0872

7. ATP:riboflavin 5'-phosphotransferase, EC 2.7.1.26
   H(+) + flavin mononucleotide + ADP ⇌ riboflavin + ATP  (intracellular)
   Genes: CPj0320 or MetaCyc_GH8N_331_MONOMER

8. 6,7-Dimethyl-8-(1-D-ribityl)lumazine:6,7-dimethyl-8-(1-D-ribityl)lumazine 2,3-butanediyltransferase, EC 2.5.1.9
   H(+) + riboflavin + 5-amino-6-(D-ribitylamino)uracil ⇌ H(+) + 2 6,7-dimethyl-8-(1-D-ribityl)lumazine  (intracellular)
   Genes: CPj0532 or MetaCyc_GH8N_541_MONOMER

9. 5-amino-6-(D-ribitylamino)uracil butanedionetransferase, EC 2.5.1.78, 2.5.1.9
   H(+) + 6,7-dimethyl-8-(1-D-ribityl)lumazine + 2 H2O + phosphate ⇌ H(+) + 1-deoxy-L-glycero-tetrulose 4-phosphate + 5-amino-6-(D-ribitylamino)uracil  (intracellular)
   Genes: CPj0873 or MetaCyc_GH8N_901_MONOMER

10. CTP:riboflavin 5'-phosphotransferase, EC 2.7.1.161
   H(+) + CDP + flavin mononucleotide ⇌ riboflavin + CTP(3-)  (intracellular)
   Genes: CPj0320

Genes: CPj0872, CPj0320, MetaCyc_GH8N_331_MONOMER, MetaCyc_GH8N_900_MONOMER, CPj0871, CPj0873, MetaCyc_GH8N_901_MONOMER, CPj0532, MetaCyc_GH8N_541_MONOMER